One subsystem of AGORA2 Enterococcus faecalis TX2137, a genome-scale metabolic model of Enterococcus faecalis TX2137, version 2.01: 4 reactions and 5 genes.

- Dimethylallyl diphosphate + Isopentenyl diphosphate -> Geranyl diphosphate + Diphosphate in the cytosol. Dimethylallyltranstransferase (EC 2.5.1.1), encoded by unknown genes and HMPREF9494_RS09185. Rhea 22411; KEGG R01658; MetaNetX MNXR97512.
- Geranyl diphosphate + Isopentenyl diphosphate -> Farnesyl diphosphate + Diphosphate in the cytosol. Geranyltranstransferase (EC 2.5.1.10), encoded by unknown genes and HMPREF9494_RS09185) or HMPREF9494_RS09185. Rhea 19364; KEGG R02003; MetaNetX MNXR99634.
- Farnesyl diphosphate + Isopentenyl diphosphate -> 2-trans,6-trans,10-trans-geranylgeranyl diphosphate(3-) + Diphosphate in the cytosol. Farnesyltranstransferase (EC 2.5.1.29), encoded by (HMPREF9494_RS15190 or HMPREF9494_RS14575) or HMPREF9494_RS15185. MetaNetX MNXR55435.
- Farnesyl diphosphate + Isopentenyl diphosphate -> Diphosphate + trans,trans,cis-Geranylgeranyl diphosphate in the cytosol. Farnesyltranstransferase (Trans, Trans, Cis-Geranylgeranyl Diphosphate-Generating) (EC 2.5.1.-), encoded by HMPREF9494_RS17415. MetaNetX MNXR99666.

Subsystem: Cholesterol metabolism